One subsystem of Path2Models BMID000000142259, a genome-scale metabolic model of Edwardsiella tarda C07-087: 1 reaction and 1 gene.
The model assigns no subsystems; reactions are grouped by the KEGG pathway of their KEGG reaction, so a group may be only a fragment of its pathway. Arrows are two-way because the pipeline did not curate directions.

- H(+) + NADH(2-) + acetyl-CoA(4-) <-> CoA + acetaldehyde + NAD(+) in the intracellular. acetaldehyde:NAD+ oxidoreductase (CoA-acetylating) (EC 1.2.1.10), encoded by ETAC_07080.

Subsystem: Dioxin degradation